Model Exported from COBRA Toolbox (emilpaulitz/PCM): MetaCyc:phylloquinol biosynthesis
Organism: Arabidopsis thaliana
3 reactions and 3 genes.

1. phytyl-diphosphate:2-carboxy-1,4-naphthoquinone phytyltransferase (R12255), EC 2.5.1.130
   [PR010401] Phytyl_diphosphate + 2-Carboxy-1,4-naphthoquinone -> CO2, carbon dioxide + Diphosphate, Pyrophosphate + 2-Phytyl-1,4-naphthoquinone  (chloroplast)
   Genes: ABC4 [At1g60600]
   Note: Evidence and GPR from Uniprot or BRENDA

2. NADPH:demethylphylloquinone oxidoreductase (R11061), EC 1.6.5.12
   Nicotinamide adenine dinucleotide phosphate - reduced + H+, proton + 2-Phytyl-1,4-naphthoquinone <-> Nicotinamide adenine dinucleotide phosphate + Demethylphylloquinol  (chloroplast)
   Genes: NDC1 [At5g08740]

3. S-adenosyl-L-methionine:2-phytyl-1,4-naphthoquinol C-methyltransferase (R04994), EC 2.1.1.329
   S-Adenosylmethionine + Demethylphylloquinol <-> Adenosylhomocysteine + H+, proton + Phylloquinol  (chloroplast)
   Genes: MENG [At1g23360]